Steroid Metabolism in Homo sapiens
Subsystem of MODELID_2795088 (MelanieFerreira/projeto), a genome-scale metabolic model of Homo sapiens. It holds 4 reactions and 3 genes.

reaction | equation | compartment | EC | gene rule | PMID
HSD11B2r: _11-beta-hydroxysteroid dehydrogenase type 2 | H+ + NADH + Cortisone ⇌ NAD+ + Cortisol | endoplasmicReticulum | 1.1.1.146 | HSD11B2 | -
HSD11B1r: _11-beta-hydroxysteroid dehydrogenase type 1 | H+ + NADPH + Cortisone ⇌ NADP+ + Cortisol | endoplasmicReticulum | 1.1.1.146 | HSD11B1 or HSD11B1 | -
HSD3A2r: _3 alpha-hydroxysteroid dehydrogenase (type 3) | H+ + NADPH + androstanedione ⇌ NADP+ + Androsterone | endoplasmicReticulum | 1.1.1.50 | AKR1C4 | -
HSD3A1r: _3 alpha-hydroxysteroid dehydrogenase (type 3) | H+ + NADH + androstanedione ⇌ NAD+ + Androsterone | endoplasmicReticulum | 1.1.1.50 | AKR1C4 | -